One subsystem of iTpar (maureencarey/paradigm), a genome-scale metabolic model of an organism or community that the file does not name: 4 reactions.
The model file names no subsystems; reactions are grouped by the subsystem or pathway that their identifiers have in BiGG, VMH, KEGG or MetaCyc, so a group may be only a fragment of its pathway.

1. Trans-2-enoyl-CoA reductase (NADPH) (C6:0), EC 1.3.1.8
   H+ + Trans-Hex-2-enoyl-CoA + NADPH → Hexanoyl-CoA (n-C6:0CoA) + NADP+  (cytoplasm)

2. Trans-2-enoyl-CoA reductase (NADPH) (C10:0), EC 1.3.1.8
   Trans-Dec-2-enoyl-CoA + H+ + NADPH → Decanoyl-CoA (n-C10:0CoA) + NADP+  (cytoplasm)

3. Trans-2-enoyl-CoA reductase (NADPH) (C12:0), EC 1.3.1.38, 1.3.1.8
   Trans-Dodec-2-enoyl-CoA + H+ + NADPH → Dodecanoyl-CoA (n-C12:0CoA) + NADP+  (cytoplasm)

4. Trans-2-enoyl-CoA reductase (NADPH) (C16:0), EC 1.3.1.38, 1.3.1.8
   H+ + Trans-Hexadec-2-enoyl-CoA + NADPH → NADP+ + Palmitoyl-CoA (n-C16:0CoA)  (cytoplasm)

Subsystem: Fatty acid oxidation